One subsystem of Rhodobacter_fbamdl_KBase_model (kbaseapps/FBAFileUtil), a genome-scale metabolic model of an organism or community that the file does not name: 16 reactions and 25 genes.
The model file names no subsystems; reactions are grouped by the subsystem or pathway that their identifiers have in BiGG, VMH, KEGG or MetaCyc, so a group may be only a fragment of its pathway.

1. L-Histidinol-phosphate phosphohydrolase, EC 3.1.3.15
   H2O + L-histidinol-phosphate => L-Histidinol + H+ + Phosphate  (cytosol_0)
   Genes: RSP_1893 or RSP_1450

2. L-Histidinol:NAD+ oxidoreductase, EC 1.1.1.23
   L-Histidinol + NAD <=> L-Histidinal + H+ + NADH  (cytosol_0)
   Genes: RSP_0632 or RSP_2155

3. L-Histidinal:NAD+ oxidoreductase, EC 1.1.1.23
   L-Histidinal + H2O + NAD => 2 H+ + L-Histidine + NADH  (cytosol_0)
   Genes: RSP_0632 or RSP_2155

4. L-Histidine ammonia-lyase, EC 4.3.1.3
   L-Histidine => NH3 + Urocanate  (cytosol_0)
   Genes: RSP_2935 or RSP_3574

5. 4,5-Dihydro-4-oxo-5-imidazolepropanoate hydro-lyase, EC 4.2.1.49
   4-Imidazolone-5-propanoate <=> H2O + Urocanate  (cytosol_0)
   Genes: RSP_2936

6. Imidazole acetaldehyde:NAD+ oxidoreductase, EC 1.2.1.3
   Imidazole acetaldehyde + H2O + NAD => 2 H+ + NADH + 4-Imidazoleacetate  (cytosol_0)
   Genes: RSP_2318 or RSP_3740 or RSP_3533 or RSP_2372 or RSP_4003

7. 4-imidazolone-5-propanoate amidohydrolase, EC 3.5.2.7
   H2O + 4-Imidazolone-5-propanoate => N-Formimino-L-glutamate  (cytosol_0)
   Genes: RSP_2934

8. N-Formimino-L-glutamate iminohydrolase, EC 3.5.3.13
   N-Formimino-L-glutamate + H2O <=> NH3 + N-Formyl-L-glutamate  (cytosol_0)
   Genes: RSP_2933

9. N-Formyl-L-glutamate amidohydrolase, EC 3.5.1.68
   H2O + N-Formyl-L-glutamate <=> L-Glutamate + Formate  (cytosol_0)
   Genes: RSP_1399

10. 5-Amino-2-oxopentanoate:2-oxoglutarate aminotransferase, EC 2.6.1.9
   L-histidinol-phosphate + 2-Oxoglutarate <=> imidazole acetol-phosphate + L-Glutamate  (cytosol_0)
   Genes: (RSP_1984) and (RSP_2284)

11. 1-(5-Phospho-D-ribosyl)-ATP:pyrophosphate phosphoribosyl-transferase, EC 2.4.2.17
   ATP + PRPP => PPi + Phosphoribosyl-ATP  (cytosol_0)
   Genes: ((RSP_3549)) or ((RSP_3550))

12. Phosphoribosyl-ATP pyrophosphohydrolase, EC 3.6.1.31
   H2O + Phosphoribosyl-ATP => Phosphoribosyl-AMP + PPi  (cytosol_0)
   Genes: (RSP_2241) and (RSP_2627)

13. 1-(5-phospho-D-ribosyl)-AMP 1,6-hydrolase, EC 3.5.4.19
   H2O + Phosphoribosyl-AMP <=> phosphoribosylformiminoaicar-phosphate  (cytosol_0)
   Genes: (RSP_2241) and (RSP_2627)

14. N-(5'-Phospho-D-ribosylformimino)-5-amino-1-, EC 5.3.1.16
   phosphoribosylformiminoaicar-phosphate <=> phosphoribulosylformimino-AICAR-phosphate  (cytosol_0)
   Genes: RSP_2243

15. Imidazole-glycerol-3-phosphate synthase, EC 2.4.2.-, 4.1.3.-, 4.3.2.10
   phosphoribulosylformimino-AICAR-phosphate + L-Glutamine => H+ + AICAR + L-Glutamate + D-erythro-imidazol-glycerol-phosphate  (cytosol_0)
   Genes: (RSP_2242) and (RSP_2245)

16. D-erythro-1-(Imidazol-4-yl)glycerol 3-phosphate hydro-lyase, EC 4.2.1.19
   D-erythro-imidazol-glycerol-phosphate => imidazole acetol-phosphate + H2O  (cytosol_0)
   Genes: RSP_2246

Subsystem: Histidine metabolism